A KEGG organism pathway
Organism: Klebsiella sp. PCX (Prokaryotes > Bacteria > Enterobacteria > Klebsiella)
Derived from the reference map by orthology, which does not show that the pathway is active here.
Only part of this genome's gene assignments is listed here.

[Reaction sequence 1]
1. Phosphoenolpyruvate + CO2 => Oxaloacetate. Orthophosphate + Oxaloacetate <=> H2O + Phosphoenolpyruvate + CO2 (R00345, EC 4.1.1.31). Catalysed by phosphoenolpyruvate carboxylase: ppc (GQR96_00495).
2. Oxaloacetate => (S)-Malate. (S)-Malate + NAD+ <=> Oxaloacetate + NADH + H+ (R00342, EC 1.1.1.37). Catalysed by malate dehydrogenase: mdh (GQR96_22295).

[Reaction sequence 2 (genes listed for only part of it)]
1. CO2 + D-Ribulose 1,5-bisphosphate => 3-Phospho-D-glycerate. Reaction R00024.
2. 3-Phospho-D-glycerate => 3-Phospho-D-glyceroyl phosphate. ATP + 3-Phospho-D-glycerate <=> ADP + 3-Phospho-D-glyceroyl phosphate (R01512, EC 2.7.2.3). Catalysed by phosphoglycerate kinase: pgk (GQR96_20825).
3. 3-Phospho-D-glyceroyl phosphate => D-Glyceraldehyde 3-phosphate. D-Glyceraldehyde 3-phosphate + Orthophosphate + NAD+ <=> 3-Phospho-D-glyceroyl phosphate + NADH + H+ (R01061, EC 1.2.1.12). Catalysed by glyceraldehyde 3-phosphate dehydrogenase (phosphorylating): gapA (GQR96_09775), gap (GQR96_10985).
4. D-Glyceraldehyde 3-phosphate <=> Glycerone phosphate (R01015, EC 5.3.1.1). Catalysed by triosephosphate isomerase (TIM): tpiA (GQR96_24120).
5. D-Glyceraldehyde 3-phosphate + Glycerone phosphate => D-Fructose 1,6-bisphosphate. D-Fructose 1,6-bisphosphate <=> Glycerone phosphate + D-Glyceraldehyde 3-phosphate (R01068, EC 4.1.2.13). Catalysed by fructose-bisphosphate aldolase, class I: fbaB (GQR96_16675).
6. D-Fructose 1,6-bisphosphate => D-Fructose 6-phosphate. D-Fructose 1,6-bisphosphate + H2O <=> D-Fructose 6-phosphate + Orthophosphate (R00762, EC 3.1.3.11). Catalysed by fructose-1,6-bisphosphatase II: glpX (GQR96_24100); fructose-1,6-bisphosphatase I: fbp (GQR96_02315).
7. D-Fructose 6-phosphate + D-Glyceraldehyde 3-phosphate => D-Erythrose 4-phosphate + D-Xylulose 5-phosphate. Reaction R01067.
8. D-Erythrose 4-phosphate + Glycerone phosphate => Sedoheptulose 1,7-bisphosphate. Sedoheptulose 1,7-bisphosphate <=> Glycerone phosphate + D-Erythrose 4-phosphate (R01829, EC 4.1.2.13). Catalysed by fructose-bisphosphate aldolase, class I: fbaB.
9. From the product of step 7: D-Erythrose 4-phosphate + D-Fructose 6-phosphate => Sedoheptulose 7-phosphate + D-Glyceraldehyde 3-phosphate. Sedoheptulose 7-phosphate + D-Glyceraldehyde 3-phosphate <=> D-Erythrose 4-phosphate + D-Fructose 6-phosphate (R08575, EC 2.2.1.2). Catalysed by transaldolase: tal (GQR96_03505), tal (GQR96_09340), tal (GQR96_17915).
10. From the product of step 8: Sedoheptulose 1,7-bisphosphate => Sedoheptulose 7-phosphate. Reaction R01845.
11. Sedoheptulose 7-phosphate + D-Glyceraldehyde 3-phosphate => D-Ribose 5-phosphate + D-Xylulose 5-phosphate. Reaction R01641.
12. D-Ribose 5-phosphate <=> D-Ribulose 5-phosphate (R01056, EC 5.3.1.6). Catalysed by ribose 5-phosphate isomerase A: rpiA (GQR96_20795); ribose 5-phosphate isomerase B: rpiB (GQR96_09335).
13. From the product of step 11: D-Xylulose 5-phosphate => D-Ribulose 5-phosphate. D-Ribulose 5-phosphate <=> D-Xylulose 5-phosphate (R01529, EC 5.1.3.1). Catalysed by ribulose-phosphate 3-epimerase: rpe (GQR96_22885).
14. D-Ribulose 5-phosphate => D-Ribulose 1,5-bisphosphate. Reaction R01523.

[Further reactions]
  Oxaloacetate => Phosphoenolpyruvate. ATP + Oxaloacetate <=> ADP + Phosphoenolpyruvate + CO2 (R00341, EC 4.1.1.49). Catalysed by phosphoenolpyruvate carboxykinase (ATP): pckA (GQR96_14900), pckA (GQR96_22965).
  (S)-Malate <=> Pyruvate + CO2. (S)-Malate + NADP+ <=> Pyruvate + CO2 + NADPH + H+ (R00216, EC 1.1.1.40). Catalysed by malate dehydrogenase (oxaloacetate-decarboxylating)(NADP+): maeB (GQR96_17910).

Name of this pathway: Carbon fixation in photosynthetic organisms - Klebsiella sp. PCX
KEGG pathway klx00710
Class: Metabolism > Energy metabolism

[Modules complete in this genome]
  CAM (Crassulacean acid metabolism), dark (M00168)
